Path2Models BMID000000141620: Peptidoglycan biosynthesis
Organism: Streptococcus equi subsp. zooepidemicus
17 reactions and 15 genes.
The model assigns no subsystems; reactions are grouped by the KEGG pathway of their KEGG reaction, so a group may be only a fragment of its pathway. Arrows are two-way because the pipeline did not curate directions.

reaction | equation | compartment | EC | gene rule | PMID
MNXR5251_i: UDP-N-acetylmuramoyl-L-alanyl-D-glutamyl-meso-2,6-diaminoheptanedioate:D-alanyl-D-alanine ligase(ADP-forming) | H(+) + UDP-N-acetylmuramoyl-L-alanyl-D-glutamyl-6-carboxy-L-lysyl-D-alanyl-D-alanine + ADP + phosphate <=> UDP-N-acetylmuramoyl-L-alanyl-D-gamma-glutamyl-meso-2,6-diaminoheptanedioate(4-) + ATP + D-alanyl-D-alanine | intracellular | 6.3.2.10, 6.3.2.15 | SZO_13540 | -
MNXR614_i: D-alanine:D-alanine ligase (ADP-forming) | H(+) + D-alanyl-D-alanine + ADP + phosphate <=> 2 D-alanine zwitterion + ATP | intracellular | 6.3.2.4 | SZO_13560 | -
MNXR56012_i: UDP-N-acetylmuramoyl-L-alanyl-D-glutamyl-L-lysine:alanyl-D-alanine ligase (ADP-forming) | H(+) + ADP + UDP-N-acetyl-alpha-D-muramoyl-L-alanyl-gamma-D-glutamyl-L-lysyl-D-alanyl-D-alanine + phosphate <=> ATP + D-alanyl-D-alanine + UDP-N-acetylmuramoyl-L-alanyl-D-gamma-glutamyl-L-lysine(3-) | intracellular | 6.3.2.10 | SZO_13540 | -
MNXR55972_i: UDP-N-acetylmuramoyl-L-alanyl-D-glutamate:L-lysine gamma-ligase (ADP-forming) | H(+) + ADP + UDP-N-acetylmuramoyl-L-alanyl-D-gamma-glutamyl-L-lysine(3-) + phosphate <=> ATP + L-lysinium(1+) + UDP-N-acetylmuramoyl-L-alanyl-D-glutamate(4-) | intracellular | 6.3.2.7 | SZO_03550 | -
MNXR5186_i: UDP-N-acetylmuramoyl-L-alanyl-D-glutamate:(L)-meso-2,6-diaminoheptanedioate gamma-ligase (ADP-forming) | H(+) + UDP-N-acetylmuramoyl-L-alanyl-D-gamma-glutamyl-meso-2,6-diaminoheptanedioate(4-) + ADP + phosphate <=> ATP + meso-2,6-diaminopimelic acid dizwitterion + UDP-N-acetylmuramoyl-L-alanyl-D-glutamate(4-) | intracellular | 6.3.2.13 | SZO_07460 | -
MNXR5205_i: UDP-N-acetylmuramoyl-L-alanine:D-glutamate ligase(ADP-forming) | H(+) + ADP + phosphate + UDP-N-acetylmuramoyl-L-alanyl-D-glutamate(4-) <=> UDP-N-acetylmuramoyl-L-alaninate(3-) + ATP + D-glutamate | intracellular | 6.3.2.9 | SZO_14000 | -
MNXR55986_i: UDP-N-acetylmuramate:L-alanine ligase (ADP-forming) | H(+) + UDP-N-acetylmuramoyl-L-alaninate(3-) + ADP + phosphate <=> ATP + L-alanine zwitterion + UDP-N-acetyl-alpha-D-muramate | intracellular | 6.3.2.8 | SZO_03150 | -
MNXR56251_i: UDP-N-acetylmuramate:NADP+ oxidoreductase | H(+) + NADH(2-) + UDP-N-acetyl-3-O-(1-carboxylatovinyl)-alpha-D-glucosamine <=> UDP-N-acetyl-alpha-D-muramate + NAD(+) | intracellular | 1.1.1.158 | SZO_09060 | -
MNXR55988_i: UDP-N-acetylmuramate:NADP+ oxidoreductase | H(+) + UDP-N-acetyl-3-O-(1-carboxylatovinyl)-alpha-D-glucosamine + NADPH <=> NADP(+) + UDP-N-acetyl-alpha-D-muramate | intracellular | 1.1.1.158 | SZO_09060 | -
MNXR56541_i: undecaprenyl-diphosphate phosphohydrolase | H2O + Undecaprenyl diphosphate <=> H(+) + ditrans,octacis-undecaprenyl phosphate + phosphate | intracellular | 3.6.1.27 | SZO_02660 | -
MNXR59903_i: UDPMurAc(oyl-L-Ala-D-gamma-Glu-L-Lys-D-Ala-D-Ala):undecaprenyl-phosphate phospho-N-acetylmuramoyl-pentapeptide-transferase | undecaprenyldiphosphonato-N-acetylmuramoyl-L-alanyl-D-gamma-glutamyl-L-lysyl-D-alanyl-D-alanine + UMP(2-) <=> UDP-N-acetyl-alpha-D-muramoyl-L-alanyl-gamma-D-glutamyl-L-lysyl-D-alanyl-D-alanine + ditrans,octacis-undecaprenyl phosphate | intracellular | 2.7.8.13 | SZO_03830 | -
MNXR36199_i: UDP-N-acetylmuramoyl-L-alanyl-gamma-D-glutamyl-meso-2,6-diaminopimeloyl-D-alanyl-D-alanine:undecaprenyl-phosphate phospho-N-acetylmuramoyl-pentapeptide-transferase | UDP-N-acetylmuramoyl-L-alanyl-D-glutamyl-6-carboxy-L-lysyl-D-alanyl-D-alanine + ditrans,octacis-undecaprenyl phosphate <=> N-acetylmuramoyl-L-alanyl-D-glutamyl-meso-2,6-diaminopimelyl-D-alanyl-D-alanine-diphosphoundecaprenol + UMP(2-) | intracellular | 2.7.8.13 | SZO_03830 | -
MNXR55985_i: UDP-N-acetyl-D-glucosamine:undecaprenyl-diphospho-N-acetylmuramoyl-L-alanyl-gamma-D-glutamyl-meso-2,6-diaminopimeloyl-D-alanyl-D-alanine 4-beta-N-acetylglucosaminlytransferase | H(+) + N-acetylmuramoyl-L-alanyl-D-glutamyl-meso-2,6-diaminopimelyl-D-alanyl-D-alanine-diphosphoundecaprenyl-N-acetylglucosamine + UDP <=> N-acetylmuramoyl-L-alanyl-D-glutamyl-meso-2,6-diaminopimelyl-D-alanyl-D-alanine-diphosphoundecaprenol + UDP-N-acetyl-alpha-D-glucosamine(2-) | intracellular | 2.4.1.227 | SZO_13990 | -
MNXR55980_i: Phosphoenolpyruvate:UDP-N-acetyl-D-glucosamine 1-carboxyvinyl-transferase | UDP-N-acetyl-alpha-D-glucosamine(2-) + phosphoenolpyruvate <=> UDP-N-acetyl-3-O-(1-carboxylatovinyl)-alpha-D-glucosamine + phosphate | intracellular | 2.5.1.7 | SZO_11600 or SZO_13180 | -
MNXR55984_i: UDP-N-acetyl-D-glucosamine:N-acetyl-alpha-D-muramyl(oyl-L-Ala-gamma-D-Glu-L-Lys-D-Ala-D-Ala)-diphosphoundecaprenol 4-beta-N-acetylglucosaminlytransferase | H(+) + undecaprenyldiphosphonato-N-acetyl-(N-acetylglucosaminyl)muramoyl-L-alanyl-gamma-D-glutamyl-L-lysyl-D-alanyl-D-alanine + UDP <=> undecaprenyldiphosphonato-N-acetylmuramoyl-L-alanyl-D-gamma-glutamyl-L-lysyl-D-alanyl-D-alanine + UDP-N-acetyl-alpha-D-glucosamine(2-) | intracellular | 2.4.1.227 | SZO_13990 | -
MNXR60920_i: L-alanyl-tRNA:undecaprenyl-diphospho-N-acetylmuramoyl-(N-acetylglucosamine)-L-alanyl-gamma-D-glutamyl-L-lysyl-(L-alanyl)-D-alanyl-D-alanine alanyltransferase | Undecaprenyl-diphospho-N-acetylmuramoyl-(N-acetylglucosamine)-L-alanyl-gamma-D-glutamyl-L-lysyl-(L-alanyl-L-alanyl)-D-alanyl-D-alanine + tRNA(Ala) <=> Undecaprenyl-diphospho-N-acetylmuramoyl-(N-acetylglucosamine)-L-alanyl-gamma-D-glutamyl-L-lysyl-(L-alanyl)-D-alanyl-D-alanine + Ala-tRNA(Ala) | intracellular | 2.3.2.- | SZO_06480 | -
MNXR60919_i: L-alanyl-tRNA:undecaprenyl-diphospho-N-acetylmuramoyl-(N-acetylglucosamine)-L-alanyl-gamma-D-glutamyl-L-lysyl-D-alanyl-D-alanine N6-alanyltransferase | undecaprenyldiphosphonato-N-acetyl-(N-acetylglucosaminyl)muramoyl-L-alanyl-gamma-D-glutamyl-L-lysyl-D-alanyl-D-alanine + Ala-tRNA(Ala) <=> Undecaprenyl-diphospho-N-acetylmuramoyl-(N-acetylglucosamine)-L-alanyl-gamma-D-glutamyl-L-lysyl-(L-alanyl)-D-alanyl-D-alanine + tRNA(Ala) | intracellular | 2.3.2.10 | SZO_06490 or SZO_09500 | -